A KEGG organism pathway
Organism: Burkholderia thailandensis E444 (Prokaryotes > Bacteria > Betaproteobacteria > Burkholderia)
The steps and any description are KEGG's general ones. This genome's genes are matched to them by orthology.

## Reaction sequence 1 (genes listed for only part of it)
1. D-Glucose 1-phosphate => UDP-glucose. UTP + D-Glucose 1-phosphate <=> Diphosphate + UDP-glucose (R00289, EC 2.7.7.9). Catalysed by UTP--glucose-1-phosphate uridylyltransferase: galU (BTJ_1062), galU (BTJ_5021), galU (BTJ_3124).
2. UDP-glucose => Amylose. UDP-glucose + Amylose <=> UDP + Amylose (R00292, EC 2.4.1.11). Catalysed by glycogen synthase: BTJ_4878.
3. From the substrate of step 1: D-Glucose 1-phosphate => ADP-glucose. Reaction R00948. No gene is listed for this step.
4. ADP-glucose => Amylose. ADP-glucose + Amylose <=> ADP + Amylose (R02421, EC 2.4.1.21). Catalysed by starch synthase: glgA (BTJ_5266).
5. Amylose <=> Starch (R02110, EC 2.4.1.18). Catalysed by 1,4-alpha-glucan branching enzyme: glgB (BTJ_5265).

## Reaction sequence 2
1. Starch => D-Glucose 1-phosphate. Starch + Orthophosphate <=> Amylose + D-Glucose 1-phosphate (R02111, EC 2.4.1.1). Catalysed by glycogen phosphorylase: glgP (BTJ_5267); glycogen debranching enzyme: glgX (BTJ_5264).
2. D-Glucose 1-phosphate <=> D-Glucose 6-phosphate (R08639, EC 5.4.2.2). Catalysed by phosphomannomutase / phosphoglucomutase: BTJ_3232.

## Further reactions
- D-Glucose 1-phosphate => CDP-glucose. CTP + D-Glucose 1-phosphate <=> Diphosphate + CDP-glucose (R00956, EC 2.7.7.33). Catalysed by glucose-1-phosphate cytidylyltransferase: rfbF (BTJ_3897).
- D-Glucose => D-Glucose 6-phosphate. ATP + D-Glucose <=> ADP + D-Glucose 6-phosphate (R00299, EC 2.7.1.2). Catalysed by glucokinase: glk (BTJ_3312).
- alpha,alpha-Trehalose => D-Glucose. alpha,alpha-Trehalose + H2O <=> 2 D-Glucose (R00010, EC 3.2.1.28). Catalysed by alpha,alpha-trehalase: BTJ_3667.
- D-Glucose 6-phosphate <=> D-Fructose 6-phosphate (R00771, EC 5.3.1.9). Catalysed by glucose-6-phosphate isomerase: BTJ_572.
- UDP-glucose + D-Glucose 6-phosphate => alpha,alpha'-Trehalose 6-phosphate. UDP-glucose + alpha-D-Glucose 6-phosphate <=> UDP + alpha,alpha'-Trehalose 6-phosphate (R02737, EC 2.4.1.15). Catalysed by trehalose 6-phosphate synthase: otsA (BTJ_151), otsA (BTJ_1522).
- alpha,alpha'-Trehalose 6-phosphate => alpha,alpha-Trehalose. alpha,alpha'-Trehalose 6-phosphate + H2O <=> alpha,alpha-Trehalose + Orthophosphate (R02778, EC 3.1.3.12). Catalysed by trehalose 6-phosphate phosphatase: otsB (BTJ_150).
- Cellobiose => D-Glucose. Cellobiose + H2O <=> 2 D-Glucose (R00306, EC 3.2.1.21). Catalysed by beta-glucosidase: BTJ_5043.
- Cellodextrin => Cellobiose + D-Glucose. Cellodextrin + (n-2) H2O <=> (n-2) D-Glucose + Cellobiose (R02887, EC 3.2.1.21). Catalysed by beta-glucosidase: BTJ_5043.
- Starch => D-Glucose. Starch + H2O <=> D-Glucose + Starch (R01790, EC 3.2.1.3). Catalysed by glucoamylase: cga (BTJ_4544).
- Dextrin => D-Glucose. Dextrin + H2O <=> D-Glucose + Dextrin (R01791, EC 3.2.1.3). Catalysed by glucoamylase: cga.
- D-Fructose => D-Fructose 6-phosphate. ATP + D-Fructose <=> ADP + D-Fructose 6-phosphate (R00760, EC 2.7.1.4). Catalysed by fructokinase: BTJ_2165, BTJ_1733.
- Sucrose => Levan + D-Glucose. D-Glucose + Levan <=> Sucrose + Levan (R05140, EC 2.4.1.10). Catalysed by levansucrase: lsdA (BTJ_3784).
- UDP-glucose => Cellulose. UDP-glucose + Cellulose <=> UDP + Cellulose (R02889, EC 2.4.1.12). Catalysed by cellulose synthase (UDP-forming): bcsA (BTJ_5114).
- beta-D-Glucoside => D-Glucose. beta-D-Glucoside + H2O <=> D-Glucose + ROH (R03527, EC 3.2.1.21). Catalysed by beta-glucosidase: BTJ_5043.

This pathway is Starch and sucrose metabolism - Burkholderia thailandensis E444.
KEGG pathway btj00500
Class: Metabolism > Carbohydrate metabolism

## Modules complete in this genome
- Glycogen biosynthesis, glucose-1P => glycogen/starch (M00854)
